A KEGG organism pathway
Organism: Rhodopseudomonas palustris HaA2 (Prokaryotes > Bacteria > Alphaproteobacteria > Rhodopseudomonas)
The steps and any description are KEGG's general ones. This genome's genes are matched to them by orthology.

Genes:
  RPB_2962: exonuclease RecJ [K07462; EC 3.1.-.-]
  RPB_2713: single-strand binding protein [K03111]
  RPB_0004: DNA replication and repair protein RecF [K03629]
  RPB_2615: DNA replication and repair protein RecO [K03584]
  RPB_0666: DNA replication and repair protein RecR [K06187]
  RPB_3741: RecA protein [K03553]
  RPB_0848: DNA polymerase I [K02335; EC 2.7.7.7]
  RPB_4271: Holliday junction DNA helicase subunit RuvA [K03550]
  RPB_4269: Holliday junction DNA helicase subunit RuvB [K03551; EC 5.6.2.4]
  RPB_4272: Holliday junction endonuclease RuvC [K01159; EC 3.1.21.10]
  RPB_2852: ATP-dependent DNA helicase RecG [K03655; EC 5.6.2.4]
  RPB_2601: DNA polymerase III, alpha subunit [K02337; EC 2.7.7.7]
  RPB_0002: DNA polymerase III, beta subunit [K02338; EC 2.7.7.7]
  RPB_0668: DNA polymerase III, subunits gamma and tau [K02343; EC 2.7.7.7]
  RPB_0387: DNA polymerase III, delta subunit [K02340; EC 2.7.7.7]
  RPB_2680: DNA polymerase III, delta prime subunit [K02341; EC 2.7.7.7]
  RPB_0398: DNA polymerase III, epsilon subunit [K02342; EC 2.7.7.7]
  RPB_2482: DNA polymerase III, chi subunit [K02339; EC 2.7.7.7]
  RPB_0270: replication restart DNA helicase PriA [K04066; EC 5.6.2.4]

This pathway is Homologous recombination - Rhodopseudomonas palustris HaA2.
KEGG pathway rpb03440
Class: Genetic Information Processing > Replication and repair
